One subsystem of Path2Models BMID000000141247, a genome-scale metabolic model of Cupriavidus necator (strain ATCC 17699 / H16 / DSM 428 / Stanier 337): 22 reactions and 36 genes.
The model assigns no subsystems; reactions are grouped by the KEGG pathway of their KEGG reaction, so a group may be only a fragment of its pathway. Arrows are two-way because the pipeline did not curate directions.

1. 4-Methylmuconolactone lyase (decyclizing), EC 5.5.1.1, 5.5.1.7
   H(+) + 3-methyl-cis,cis-muconate <-> 4-carboxylatomethyl-4-methylbut-2-en-1,4-olide(1-)  (intracellular)
   Genes: H16_A1966 or H16_B0536 or PHG394 or PHG405

2. 4-Carboxymethyl-4-methylbut-2-en-1,4-olide methylmutase, EC 5.4.99.14
   4-carboxylatomethyl-3-methylbut-2-en-1,4-olide(1-) <-> 4-carboxylatomethyl-4-methylbut-2-en-1,4-olide(1-)  (intracellular)
   Genes: MetaCyc_GJUJ_6659_MONOMER

3. 4-Methylcatechol:oxygen 1,2-oxidoreductase(decyclizing), EC 1.13.11.1
   2 H(+) + 3-methyl-cis,cis-muconate <-> dioxygen + 4-methylcatechol  (intracellular)
   Genes: H16_A0633 or H16_A1964

4. R07665, EC 1.14.13.-
   H2O + 3-hydroxybenzyl alcohol + NAD(+) <-> H(+) + NADH(2-) + 3-phenylphenol + dioxygen  (intracellular)
   Genes: H16_A1145 or H16_B0495 or H16_B1480 or H16_B2135

5. Toluene,NADPH:oxogen oxidoreductase (3-hydroxylating), EC 1.14.13.-
   H2O + 3-phenylphenol + NADP(+) <-> H(+) + dioxygen + NADPH + toluene  (intracellular)
   Genes: H16_A2832

6. toluene,NADH:oxygen oxidoreductase (1,2-hydroxylating), EC 1.14.12.11
   H(+) + NADH(2-) + dioxygen + toluene <-> toluene-cis-1,2-dihydrodiol + NAD(+)  (intracellular)
   Genes: H16_A1630 or H16_A1631 or H16_B0802 or H16_B0803 or H16_B1518

7. 3-hydroxybenzaldehyde:NAD+ oxidoreductase, EC 1.2.1.28, 1.2.1.64
   H2O + 3-hydroxybenzaldehyde + NAD(+) <-> H(+) + H(+) + NADH(2-) + 3-hydroxybenzoate  (intracellular)
   Genes: H16_A1772

8. 3-hydroxybenzaldehyde:NADP+ oxidoreductase, EC 1.2.1.7
   H2O + 3-hydroxybenzaldehyde + NADP(+) <-> 2 H(+) + NADPH + 3-hydroxybenzoate  (intracellular)
   Genes: H16_A1772

9. Benzaldehyde:NAD+ oxidoreductase, EC 1.17.1.4, 1.2.1.21, 1.2.1.24, 1.2.1.28, 1.2.1.29, 1.2.1.3, 1.2.1.36, 1.2.1.39, 1.2.1.5, 1.2.1.64, 1.5.1.12
   H2O + benzaldehyde + NAD(+) <-> 2 H(+) + NADH(2-) + benzoate  (intracellular)
   Genes: H16_A1772 or MetaCyc_GJUJ_1753_MONOMER

10. benzaldehyde:NADP+ oxidoreductase, EC 1.2.1.28, 1.2.1.5, 1.2.1.7
   H2O + benzaldehyde + NADP(+) <-> 2 H(+) + benzoate + NADPH  (intracellular)
   Genes: H16_A1772

11. 4-hydroxybenzaldehyde:NAD+ oxidoreductase, EC 1.17.1.4, 1.2.1.28, 1.2.1.64, 1.2.1.67
   H2O + 4-hydroxybenzaldehyde + NAD(+) <-> 2 H(+) + NADH(2-) + 4-hydroxybenzoate  (intracellular)
   Genes: H16_A1772

12. 4-Hydroxybenzaldehyde:NADP+ oxidoreductase, EC 1.2.1.-, 1.2.1.64, 1.2.1.7
   H2O + NADP(+) + 4-hydroxybenzaldehyde <-> 2 H(+) + 4-hydroxybenzoate + NADPH  (intracellular)
   Genes: H16_A1772

13. maleylacetate reductase, EC 1.3.1.32
   H(+) + NADH(2-) + 2-chloro-5-methyl-maleylacetate <-> H(+) + 5-Methylmaleylacetate + Cl(-) + NAD(+)  (intracellular)
   Genes: H16_A1786 or H16_B0970

14. maleylacetate reductase, EC 1.3.1.32
   H(+) + NADH(2-) + 5-Methylmaleylacetate <-> 2-Methyl-3-oxoadipate + NAD(+)  (intracellular)
   Genes: H16_A1786 or H16_B0970

15. R07663, EC 1.14.13.-
   dioxygen + toluene-4-sulfonate <-> sulfate + 4-methylphenol  (intracellular)
   Genes: H16_A1145 or H16_B0495 or H16_B1480 or H16_B2135

16. Toluene,NADPH:oxogen oxidoreductase (2-hydroxylating), EC 1.14.13.-
   H2O + NADP(+) + o-cresol <-> H(+) + dioxygen + NADPH + toluene  (intracellular)
   Genes: H16_B0539 or H16_B0540 or H16_B0541 or H16_B0542 or H16_B0543 or H16_B0544

17. o-Cresol,NADPH:oxogen oxidoreductase (2-hydroxylating), EC 1.14.13.-
   H(+) + dioxygen + o-cresol + NADPH <-> 3-methylcatechol + H2O + NADP(+)  (intracellular)
   Genes: H16_B0539 or H16_B0540 or H16_B0541 or H16_B0542 or H16_B0543 or H16_B0544

18. dienelactone hydrolase, EC 3.1.1.45
   H2O + 3-Chloro-2-methyldienelactone <-> H(+) + 3-chloro-2-methyl-maleylacetate  (intracellular)
   Genes: H16_A2215 or H16_A2739 or H16_A3488 or H16_B0175

19. dienelactone hydrolase, EC 3.1.1.-, 3.1.1.45
   H2O + 2-chloro-5-methyl-dienelactone <-> H(+) + 2-chloro-5-methyl-maleylacetate  (intracellular)
   Genes: H16_A2215 or H16_A2739 or H16_A3488 or H16_B0175

20. muconate cycloisomerase, EC 5.5.1.1
   H(+) + 3-methyl-cis,cis-muconate <-> 4-carboxylatomethyl-3-methylbut-2-en-1,4-olide(1-)  (intracellular)
   Genes: H16_A1966 or H16_B0536 or PHG394 or PHG405

21. 3-methyl-5-oxo-2,5-dihydrofuran-2-acetate delta3-delat2-isomerase, EC 5.3.3.-, 5.3.3.4, 5.5.1.-
   4-carboxylatomethyl-3-methylbut-2-en-1,4-olide(1-) <-> 4-methyl-3-oxoadipate-enol-lactone  (intracellular)
   Genes: MetaCyc_GJUJ_6658_MONOMER or MetaCyc_GJUJ_5287_MONOMER or MetaCyc_GJUJ_1936_MONOMER

22. R09226, EC 3.1.1.-, 3.1.1.24
   H2O + 4-methyl-3-oxoadipate-enol-lactone <-> H(+) + 4-methyl-3-oxoadipate  (intracellular)
   Genes: MetaCyc_GJUJ_5286_MONOMER or MetaCyc_GJUJ_1937_MONOMER

Subsystem: Toluene degradation